One subsystem of Pseudomonas_E_iridis_S35_bc30_testmultiplegenomes (TheMEMOLab/SalmonMicrobialGenomeAtlas_SMGA), a genome-scale metabolic model of an organism or community that the file does not name: 22 reactions and 23 genes.
The model file names no subsystems; reactions are grouped by the subsystem or pathway that their identifiers have in BiGG, VMH, KEGG or MetaCyc, so a group may be only a fragment of its pathway.

1. L arogenate hydro lyase decarboxylating L phenylalanine forming, EC 4.2.1.51, 4.2.1.91
   H+ + L-Arogenate => H2O + CO2 + L-Phenylalanine  (cytosol)
   Genes: Pseudomonas_E_iridis_S35_bc30__testmultiplegenomes.RAST.CDS.1777

2. L arogenate NAD plus oxidoreductase, EC 1.3.1.43, 1.3.1.79
   NAD+ + L-Arogenate => CO2 + NADH + L-Tyrosine  (cytosol)
   Genes: Pseudomonas_E_iridis_S35_bc30__testmultiplegenomes.RAST.CDS.1473

3. Phosphoenolpyruvate D erythrose 4 phosphate C 1 carboxyvinyltransferase phosphate hydrolysing 2 carboxy 2 oxoethyl forming, EC 2.5.1.54, 4.1.2.15
   H2O + Phosphoenolpyruvate + D-Erythrose 4-phosphate => Phosphate + 2-Dehydro-3-deoxy-D-arabino-heptonate 7-phosphate  (cytosol)
   Genes: Pseudomonas_E_iridis_S35_bc30__testmultiplegenomes.RAST.CDS.1548 and (Pseudomonas_E_iridis_S35_bc30__testmultiplegenomes.RAST.CDS.1530 or Pseudomonas_E_iridis_S35_bc30__testmultiplegenomes.RAST.CDS.2392)

4. 2 Dehydro 3 deoxy D arabino heptonate 7 phosphate phosphate lyase cyclyzing, EC 4.2.3.4
   2-Dehydro-3-deoxy-D-arabino-heptonate 7-phosphate => Phosphate + 3-Dehydroquinate  (cytosol)
   Genes: Pseudomonas_E_iridis_S35_bc30__testmultiplegenomes.RAST.CDS.5111

5. 3 Dehydroquinate hydro lyase, EC 4.2.1.10
   3-Dehydroquinate => H2O + 3-Dehydroshikimate  (cytosol)
   Genes: Pseudomonas_E_iridis_S35_bc30__testmultiplegenomes.RAST.CDS.4873 or Pseudomonas_E_iridis_S35_bc30__testmultiplegenomes.RAST.CDS.580

6. Shikimate NADP plus 3 oxidoreductase, EC 1.1.1.25, 1.1.1.282
   NADP+ + Shikimate <=> H+ + NADPH + 3-Dehydroshikimate  (cytosol)
   Genes: Pseudomonas_E_iridis_S35_bc30__testmultiplegenomes.RAST.CDS.5481 or Pseudomonas_E_iridis_S35_bc30__testmultiplegenomes.RAST.CDS.1859 or Pseudomonas_E_iridis_S35_bc30__testmultiplegenomes.RAST.CDS.579

7. Shikimate pyrroloquinoline quinone 3 oxidoreductase, EC 1.1.5.8, 1.1.99.25
   Pyrroloquinoline-quinone + Shikimate <=> Reduced pyrroloquinoline-quinone + 3-Dehydroshikimate  (cytosol)
   Genes: Pseudomonas_E_iridis_S35_bc30__testmultiplegenomes.RAST.CDS.2688 or Pseudomonas_E_iridis_S35_bc30__testmultiplegenomes.RAST.CDS.2689

8. Quinate pyrroloquinoline quinone 3 oxidoreductase, EC 1.1.5.8, 1.1.99.25
   Pyrroloquinoline-quinone + quint => 3-Dehydroquinate + Reduced pyrroloquinoline-quinone  (cytosol)
   Genes: Pseudomonas_E_iridis_S35_bc30__testmultiplegenomes.RAST.CDS.2689 or Pseudomonas_E_iridis_S35_bc30__testmultiplegenomes.RAST.CDS.2688

9. ATP shikimate 3 phosphotransferase, EC 2.7.1.71
   ATP + Shikimate => H+ + ADP + Shikimate 5-phosphate  (cytosol)
   Genes: Pseudomonas_E_iridis_S35_bc30__testmultiplegenomes.RAST.CDS.5112

10. Phosphoenolpyruvate 3 phosphoshikimate 5 O 1 carboxyvinyl transferase, EC 2.5.1.19
   Phosphoenolpyruvate + Shikimate 5-phosphate <=> Phosphate + 5-O-(1-Carboxyvinyl)-3-phosphoshikimate  (cytosol)
   Genes: Pseudomonas_E_iridis_S35_bc30__testmultiplegenomes.RAST.CDS.1473 or Pseudomonas_E_iridis_S35_bc30__testmultiplegenomes.RAST.CDS.1473

11. 5 O 1 Carboxyvinyl 3 phosphoshikimate phosphate lyase chorismate forming, EC 4.2.3.5
   5-O-(1-Carboxyvinyl)-3-phosphoshikimate => Phosphate + Chorismate  (cytosol)
   Genes: Pseudomonas_E_iridis_S35_bc30__testmultiplegenomes.RAST.CDS.3762

12. chorismate pyruvate lyase amino accepting anthranilate forming, EC 4.1.3.27
   Ammonium + Chorismate => H2O + H+ + Pyruvate + Anthranilate  (cytosol)
   Genes: Pseudomonas_E_iridis_S35_bc30__testmultiplegenomes.RAST.CDS.367 and Pseudomonas_E_iridis_S35_bc30__testmultiplegenomes.RAST.CDS.363

13. N 5 Phospho D ribosylanthranilate pyrophosphate phosphoribosyl transferase, EC 2.4.2.18
   5-Phospho-alpha-D-ribose 1-diphosphate + Anthranilate => H+ + Diphosphate + N-(5-Phospho-D-ribosyl)anthranilate  (cytosol)
   Genes: Pseudomonas_E_iridis_S35_bc30__testmultiplegenomes.RAST.CDS.368

14. N 5 Phospho beta D ribosylanthranilate ketol isomerase, EC 5.3.1.24
   N-(5-Phospho-D-ribosyl)anthranilate <=> 1-(2-Carboxyphenylamino)-1-deoxy-D-ribulose 5-phosphate  (cytosol)
   Genes: Pseudomonas_E_iridis_S35_bc30__testmultiplegenomes.RAST.CDS.3545

15. 1 2 Carboxyphenylamino 1 deoxy D ribulose 5 phosphate carboxy lyasecyclizing, EC 4.1.1.48
   H+ + 1-(2-Carboxyphenylamino)-1-deoxy-D-ribulose 5-phosphate => H2O + CO2 + C'-(3-Indolyl)-glycerol 3-phosphate  (cytosol)
   Genes: Pseudomonas_E_iridis_S35_bc30__testmultiplegenomes.RAST.CDS.369

16. 1S 2R 1 C indol 3 ylglycerol 3 phosphate D glyceraldehyde 3 phosphate lyase, EC 4.1.2.8, 4.2.1.20
   C'-(3-Indolyl)-glycerol 3-phosphate <=> Indole + Glyceraldehyde 3-phosphate  (cytosol)
   Genes: Pseudomonas_E_iridis_S35_bc30__testmultiplegenomes.RAST.CDS.5400 and Pseudomonas_E_iridis_S35_bc30__testmultiplegenomes.RAST.CDS.5399

17. L serine hydro lyase adding indole L tryptophan forming, EC 4.2.1.122, 4.2.1.20
   L-Serine + Indole => H2O + L-Tryptophan  (cytosol)
   Genes: Pseudomonas_E_iridis_S35_bc30__testmultiplegenomes.RAST.CDS.5400 and Pseudomonas_E_iridis_S35_bc30__testmultiplegenomes.RAST.CDS.5399

18. Chorismate pyruvate lyase amino accepting, EC 4.1.3.27
   L-Glutamine + Chorismate => H+ + Pyruvate + L-Glutamate + Anthranilate  (cytosol)
   Genes: Pseudomonas_E_iridis_S35_bc30__testmultiplegenomes.RAST.CDS.367 and Pseudomonas_E_iridis_S35_bc30__testmultiplegenomes.RAST.CDS.363

19. Chorismate pyruvatemutase, EC 5.4.99.5
   Chorismate => Prephenate  (cytosol)
   Genes: Pseudomonas_E_iridis_S35_bc30__testmultiplegenomes.RAST.CDS.1471 or (Pseudomonas_E_iridis_S35_bc30__testmultiplegenomes.RAST.CDS.1777 or Pseudomonas_E_iridis_S35_bc30__testmultiplegenomes.RAST.CDS.1471)

20. prephenate hydro lyase decarboxylating phenylpyruvate forming, EC 4.2.1.51, 4.2.1.91
   H+ + Prephenate => H2O + CO2 + Phenylpyruvate  (cytosol)
   Genes: Pseudomonas_E_iridis_S35_bc30__testmultiplegenomes.RAST.CDS.1471 or (Pseudomonas_E_iridis_S35_bc30__testmultiplegenomes.RAST.CDS.1471 or Pseudomonas_E_iridis_S35_bc30__testmultiplegenomes.RAST.CDS.1777)

21. Prephenate NAD plus oxidoreductasedecarboxylating, EC 1.3.1.12
   NAD+ + Prephenate => CO2 + NADH + 3-(4-Hydroxyphenyl)pyruvate  (cytosol)
   Genes: Pseudomonas_E_iridis_S35_bc30__testmultiplegenomes.RAST.CDS.1473 or Pseudomonas_E_iridis_S35_bc30__testmultiplegenomes.RAST.CDS.1473

22. Prephenate NADP plus oxidoreductasedecarboxylating, EC 1.3.1.13
   NADP+ + Prephenate => CO2 + NADPH + 3-(4-Hydroxyphenyl)pyruvate  (cytosol)
   Genes: Pseudomonas_E_iridis_S35_bc30__testmultiplegenomes.RAST.CDS.1473

Subsystem: Phenylalanine, tyrosine and tryptophan biosynthesis